One subsystem of output_orthofinder_from_ec042 (PaulineGHG/aucomana), a genome-scale metabolic model of an organism or community that the file does not name: 3 reactions and 4 genes.

1. fatty acid oxidation complex alpha subunit [includes: enoyl-CoA hydratase; 3-hydroxyacyl-CoA dehydrogenase; 3-hydroxybutyryl-CoA epimerase]
   (2E)-dec-2-enoyl-CoA + H2O → (S)-3-hydroxydecanoyl-CoA  (cytosol)
   Genes: (ECIAI1_2418) or (ECIAI1_4039)

2. fatty acid oxidation complex alpha subunit [includes: enoyl-CoA hydratase; 3-hydroxyacyl-CoA dehydrogenase; 3-hydroxybutyryl-CoA epimerase]
   (S)-3-hydroxydecanoyl-CoA + NAD+ → 3-oxodecanoyl-CoA + NADH + H+  (cytosol)
   Genes: (ECIAI1_2418) or (ECIAI1_4039)

3. fatty acid oxidation comple beta subunit (3-ketoacyl-CoA thiolase)
   3-oxodecanoyl-CoA + CoA → octanoyl-CoA + acetyl-CoA  (cytosol)
   Genes: (ECIAI1_4038) or (ECIAI1_2419)

Subsystem: fatty acid salvage